# De Novo Triacylglycerol Biosynthesis TG(15:0/20:3(5Z,8Z,11Z)/22:1(13Z)) (SMP0017238, PW018113)

Organism: Homo sapiens
Category: Metabolic

## Description
A triglyceride (TG, triacylglycerol, TAG, or triacylglyceride) is an ester derived from glycerol and three fatty acids. Triglycerides are the main constituents of body fat in humans and other animals, as well as vegetable fat. They are also present in the blood to enable the bidirectional transference of adipose fat and blood glucose from the liver, and are a major component of human skin oils. (Wikipedia) De novo biosynthesis of triglycerides is also known as the phosphatidic acid pathway, and it is mainly associated with the liver and adipose tissue. All membrane-localized enzymes are coloured dark green in the image. First, dihydroxyacetone phosphate (or glycerone phosphate) from glycolysis is used by the cytosolic enzyme glycerol-3-phosphate dehydrogenase [NAD(+)] to synthesize sn-glycerol 3-phosphate. Second, the mitochondrial outer membrane enzyme glycerol-3-phosphate acyltransferase esterifies an acyl-group to the sn-1 position of sn-glycerol 3-phosphate to form 1-acyl-sn-glycerol 3-phosphate (lysophosphatidic acid or LPA). The next three steps are localized to the endoplasmic reticulum membrane. The enzyme 1-acyl-sn-glycerol-3-phosphate acyltransferase converts LPA into phosphatidic acid (1,2-diacyl-sn-glycerol 3-phosphate) by esterifying an acyl-group to the sn-2 position of the glycerol backbone. Next, magnesium-dependent phosphatidate phosphatase catalyzes the conversion of phosphatidic acid into diacylglycerol. Last, the enzyme diacylglycerol O-acyltransferase synthesizes triacylglycerol from diacylglycerol and a fatty acyl-CoA.

## Reactions and transport
1. NADH + Dihydroxyacetone phosphate + Hydrogen Ion => NAD + Glycerol 3-phosphate; enzyme: Glycerol-3-phosphate dehydrogenase [NAD(+)], cytoplasmic (GPD1)
2. Pentadecanoyl-CoA + Glycerol 3-phosphate => Coenzyme A + LPA(15:0/0:0); enzyme: Glycerol-3-phosphate acyltransferase 1, mitochondrial (GPAM)
3. LPA(15:0/0:0) + Meadoyl-CoA => Coenzyme A + PA(15:0/20:3(5Z,8Z,11Z)); enzyme: 1-acyl-sn-glycerol-3-phosphate acyltransferase alpha (AGPAT1)
4. Water + PA(15:0/20:3(5Z,8Z,11Z)) => DG(15:0/20:3(5Z,8Z,11Z)/0:0) + Phosphate; enzyme: Phosphatidate phosphatase LPIN1 (LPIN1)
5. DG(15:0/20:3(5Z,8Z,11Z)/0:0) + Erucoyl-CoA => Coenzyme A + TG(15:0/20:3(5Z,8Z,11Z)/22:1(13Z)); enzyme: Diacylglycerol O-acyltransferase 1 (DGAT1)

## Linked pathways
Glycolysis via Dihydroxyacetone phosphate

## Proteins
Glycerol-3-phosphate acyltransferase 1, mitochondrial (GPAM, Q9HCL2); Glycerol-3-phosphate dehydrogenase [NAD(+)], cytoplasmic (GPD1, P21695); 1-acyl-sn-glycerol-3-phosphate acyltransferase alpha (AGPAT1, Q99943); Diacylglycerol O-acyltransferase 1 (DGAT1, O75907); Phosphatidate phosphatase LPIN1 (LPIN1, Q14693)

## Metabolites
Coenzyme A; DG(15:0/20:3(5Z,8Z,11Z)/0:0); Dihydroxyacetone phosphate; Erucoyl-CoA; Glycerol 3-phosphate; Hydrogen Ion; LPA(15:0/0:0); Meadoyl-CoA; NAD; NADH; PA(15:0/20:3(5Z,8Z,11Z)); Pentadecanoyl-CoA; Phosphate; TG(15:0/20:3(5Z,8Z,11Z)/22:1(13Z)); Water

## References
PMID 18238778, PMID 21873652, PMID 16214399, PMID 8944226, PMID 24549054, PMID 7772607, PMID 14702039, PMID 17974005